One subsystem of KBase model GCF_000317125.1, a genome-scale metabolic model of Chroococcidiopsis thermalis PCC 7203: 5 reactions and 10 genes.
The model file names no subsystems; reactions are grouped by the subsystem or pathway that their identifiers have in BiGG, VMH, KEGG or MetaCyc, so a group may be only a fragment of its pathway.

1. Biotin synthase, EC 2.8.1.6
   S-Adenosyl-L-methionine + S + Dethiobiotin -> L-Methionine + H+ + BIOT + 5'-Deoxyadenosine  (cytosol)
   Genes: CHRO_RS11925

2. 2C-methyl-D-erythritol 2,4 cyclodiphosphate dehydratase
   NADH + H+ + 2-C-methyl-D-erythritol2-4-cyclodiphosphate -> H2O + NAD + 1-Hydroxy-2-methyl-2-butenyl 4-diphosphate  (cytosol)
   Genes: CHRO_RS02960

3. S-adenosylmethione:2-demethylmenaquinone methyltransferase
   S-Adenosyl-L-methionine + 2-Demethylmenaquinone 8 -> S-Adenosyl-homocysteine + H+ + Menaquinone 8  (cytosol)
   Genes: CHRO_RS23810

4. Cobalt-precorrin-2 C(20)-methyltransferase, EC 2.1.1.151
   S-Adenosyl-L-methionine + 2 H+ + Cobalt-precorrin 2 <-> S-Adenosyl-homocysteine + Cobalt-precorrin 3  (cytosol)
   Genes: CHRO_RS14940

5. thiazole phosphate synthesis
   ATP + L-Tyrosine + L-Cysteine + 1-deoxy-D-xylulose5-phosphate -> H2O + CO2 + PPi + AMP + L-Alanine + 2 H+ + 4-Methyl-5--2-phosphoethyl-thiazole + 4-Hydroxy-benzylalcohol  (cytosol)
   Genes: CHRO_RS27370 and CHRO_RS09705 and CHRO_RS16640 and CHRO_RS26955 and CHRO_RS20445 and CHRO_RS00765

Genes: CHRO_RS11925, CHRO_RS02960, CHRO_RS23810, CHRO_RS27370, CHRO_RS09705, CHRO_RS16640, CHRO_RS26955, CHRO_RS20445, CHRO_RS00765, CHRO_RS14940

Subsystem: Cofactor and Prosthetic Group Biosynthesis